lb-wt_transition_phaseContext_Model (extrevaro/e-merlin): Phenylalanine, tyrosine and tryptophan biosynthesis
Organism: Pseudomonas putida KT2440
9 reactions and 12 genes.
The model file names no subsystems; reactions are grouped by the subsystem or pathway that their identifiers have in BiGG, VMH, KEGG or MetaCyc, so a group may be only a fragment of its pathway.

1. Anthranilate synthase 2 (ANS2), EC 4.1.3.27
   Chorismate + Ammonium -> Anthranilate + H+ + H2O + Pyruvate  (cytosol)
   Genes: PP_0417 and PP_0420

2. Prephenate transaminase (AROAT)
   L-Glutamate + H+ + Prephenate <-> L-Arogenate + 2-Oxoglutarate  (cytosol)
   Genes: PP_1972 or PP_3590

3. Phosphoribosylanthranilate isomerase (irreversible) (PRAIi_copy1), EC 5.3.1.24
   N-(5-Phospho-D-ribosyl)anthranilate -> 1-(2-Carboxyphenylamino)-1-deoxy-D-ribulose 5-phosphate  (cytosol)
   Genes: PP_1995

4. 3-phosphoshikimate 1-carboxyvinyltransferase (PSCVT_copy1), EC 2.5.1.19
   Phosphoenolpyruvate + Shikimate 5-phosphate <-> 5-O-(1-Carboxyvinyl)-3-phosphoshikimate + Phosphate  (cytosol)
   Genes: PP_1770

5. Quinate dehydrogenase  pyrroloquinoline quinone (QUIDH), EC 1.1.5.8, 1.1.99.25
   Pyrroloquinoline-quinone + Quinate -> 3-Dehydroquinate + Reduced pyrroloquinoline-quinone  (cytosol)
   Genes: PP_3569

6. 3-dehydroquinate dehydratase, irreversible (DHQTi_copy1), EC 4.2.1.10
   3-Dehydroquinate <-> 3-Dehydroshikimate + H2O  (cytosol)
   Genes: PP_0560 or PP_2407 or PP_3003

7. Quinate dehydrogenase  NADP (QUIDHy)
   NADP+ + Quinate <-> 3-Dehydroquinate + H+ + NADPH  (cytosol)
   Genes: PP_2406 or PP_3002

8. 3-dehydroquinate dehydratase, irreversible (DHQTi_copy2), EC 4.2.1.10
   3-Dehydroquinate -> 3-Dehydroshikimate + H2O  (cytosol)
   Genes: PP_0560 or PP_2407 or PP_3003

9. Phosphoribosylanthranilate isomerase (irreversible) (PRAIi_copy2), EC 5.3.1.24
   N-(5-Phospho-D-ribosyl)anthranilate -> 1-(2-Carboxyphenylamino)-1-deoxy-D-ribulose 5-phosphate  (cytosol)
   Genes: PP_1995